One subsystem of SRR9220656.asm1 (Gibbons-Lab/2021_microbiome_course_data), a genome-scale metabolic model of an organism or community that the file does not name: 73 reactions and 3 genes.
The model file names no subsystems; reactions are grouped by the subsystem or pathway that their identifiers have in BiGG, VMH, KEGG or MetaCyc, so a group may be only a fragment of its pathway.

reaction | equation | compartment | EC | gene rule | PMID
3 Hydroxyacyl ACPCoA Transacylase | (R)-3-Hydroxyoctanoyl-[acyl-carrier protein] + CoA <=> Acyl carrier protein + (R)-Hydroxyoctanoyl-CoA | cytosol | - | - | -
R hydroxy acyl CoA thioesterase  C80 | (R)-Hydroxyoctanoyl-CoA + H2O => 3 hydroxyoctanoic acid + CoA + H+ | cytosol | - | k141_199_41 | -
R 3 Hydroxyacid Acyl CoA Synthetase  C80 | 3 hydroxyoctanoic acid + ATP + CoA => (R)-Hydroxyoctanoyl-CoA + AMP + Diphosphate | cytosol | - | k141_142_193 | -
3R  3 Hydroxyacyl CoANADP oxidoreductase | 3-Oxooctanoyl-CoA + H+ + NADPH <=> (R)-Hydroxyoctanoyl-CoA + NADP+ | cytosol | 1.1.1.36 | k141_121_3 | -
R 3 Hydroxyacid Acyl CoA Synthetase  C40 | ATP + (R)-3-Hydroxybutanoate + CoA => (R)-3-Hydroxybutyryl-CoA + AMP + Diphosphate | cytosol | - | k141_142_193 | -
3 Hydroxy 4 Acetylthiobutanoyl CoA Hydrolase | 3 Hydroxy 4 acetylthiobutanyl CoA + H2O => 3 Hydroxy 4 acetylthiobutanoic acid + CoA + H+ | cytosol | - | k141_199_41 | -
3R  3 Hydroxyacyl CoANADP oxidoreductase | 3-Oxodecanoyl-CoA + H+ + NADPH <=> (R)-Hydroxydecanoyl-CoA + NADP+ | cytosol | 1.1.1.36 | k141_121_3 | -
R hydroxy acyl CoA thioesterase  C100 | (R)-Hydroxydecanoyl-CoA + H2O => 3 hydroxydecanoic acid + CoA + H+ | cytosol | - | k141_199_41 | -
R 3 Hydroxyacid Acyl CoA Synthetase  C100 | 3 hydroxydecanoic acid + ATP + CoA => (R)-Hydroxydecanoyl-CoA + AMP + Diphosphate | cytosol | - | k141_142_193 | -
3R  3 Hydroxyacyl CoANADP oxidoreductase | 3 oxo 4Z decenoyl CoA + H+ + NADPH <=> 3 Hydroxy 4Z decenoyl CoA + NADP+ | cytosol | - | k141_121_3 | -
3 hydroxyacyl Coa dehydratase   R  3 hydroxy  4Z  decenyl CoA | 3 Hydroxy 4Z decenoyl CoA <=> 2 trans 4 cis decadienoyl CoA + H2O | cytosol | - | - | -
R hydroxy phenyl acyl CoA thioesterase  C101 | 3 Hydroxy 4Z decenoyl CoA + H2O => 3 Hydroxy 4Z decenic acid + CoA + H+ | cytosol | - | k141_199_41 | -
R 3 Hydroxyacid Acyl CoA Synthetase  C101 | 3 Hydroxy 4Z decenic acid + ATP + CoA => 3 Hydroxy 4Z decenoyl CoA + AMP + Diphosphate | cytosol | - | k141_142_193 | -
R  Hydroxyacyl CoANADP oxidoreductase | 3-Oxododecanoyl-CoA + H+ + NADPH <=> (R)-3-Hydroxydodecanoyl-CoA + NADP+ | cytosol | - | k141_121_3 | -
R hydroxy acyl CoA thioesterase  C120 | (R)-3-Hydroxydodecanoyl-CoA + H2O => 3 Hydroxydodecanoic acid + CoA + H+ | cytosol | - | k141_199_41 | -
R 3 Hydroxyacid Acyl CoA Synthetase  C120 | 3 Hydroxydodecanoic acid + ATP + CoA => (R)-3-Hydroxydodecanoyl-CoA + AMP + Diphosphate | cytosol | - | k141_142_193 | -
R  Hydroxyacyl CoANADP oxidoreductase | 3 oxo 5Z dodedecenyl CoA + H+ + NADPH <=> (R)-Hydroxydodecanoyl-5-en-CoA + NADP+ | cytosol | - | k141_121_3 | -
R hydroxy acyl CoA thioesterase  C121 | (R)-Hydroxydodecanoyl-5-en-CoA + H2O => 3 Hydroxydodecanoic 5 en acid + CoA + H+ | cytosol | - | k141_199_41 | -
R 3 Hydroxyacid Acyl CoA Synthetase  C121 | 3 Hydroxydodecanoic 5 en acid + ATP + CoA => (R)-Hydroxydodecanoyl-5-en-CoA + AMP + Diphosphate | cytosol | - | k141_142_193 | -
R  Hydroxyacyl CoANADP oxidoreductase | 3 oxo 6Z dodedecenyl CoA + H+ + NADPH <=> 3 hydroxy 6Z dodedecenyl CoA + NADP+ | cytosol | - | k141_121_3 | -
R hydroxy acyl CoA thioesterase  C121d6 | 3 hydroxy 6Z dodedecenyl CoA + H2O => 3 Hydroxydodecanoic 6 en acid + CoA + H+ | cytosol | - | k141_199_41 | -
R 3 Hydroxyacid Acyl CoA Synthetase  C121d6 | 3 Hydroxydodecanoic 6 en acid + ATP + CoA => 3 hydroxy 6Z dodedecenyl CoA + AMP + Diphosphate | cytosol | - | k141_142_193 | -
3R  3 Hydroxyacyl CoANADP oxidoreductase | 3-Oxotetradecanoyl-CoA + H+ + NADPH <=> (R)-3-hydroxytetradecanoyl-coa + NADP+ | cytosol | 1.1.1.36 | k141_121_3 | -
R hydroxy acyl CoA thioesterase  C140 | (R)-3-hydroxytetradecanoyl-coa + H2O => 3 Hydroxytetradecanoic acid + CoA + H+ | cytosol | - | k141_199_41 | -
R 3 Hydroxyacid Acyl CoA Synthetase  C140 | 3 Hydroxytetradecanoic acid + ATP + CoA => (R)-3-hydroxytetradecanoyl-coa + AMP + Diphosphate | cytosol | - | k141_142_193 | -
R  Hydroxyacyl CoANADP oxidoreductase | 3 oxo 5Z tetradecenyl CoA + H+ + NADPH <=> 3 hydroxy 5Z tetradecenyl CoA + NADP+ | cytosol | - | k141_121_3 | -
R hydroxy acyl CoA thioesterase  C141 | 3 hydroxy 5Z tetradecenyl CoA + H2O => 3 hydroxy 5Z tetradecenic acid + CoA + H+ | cytosol | - | k141_199_41 | -
R 3 Hydroxyacid Acyl CoA Synthetase  C141 | 3 hydroxy 5Z tetradecenic acid + ATP + CoA => 3 hydroxy 5Z tetradecenyl CoA + AMP + Diphosphate | cytosol | - | k141_142_193 | -
R  Hydroxyacyl CoANADP oxidoreductase | 3 oxo 7Z tetradecenyl CoA + H+ + NADPH <=> (R)-3-hydroxy-cis-myristol-7-eoyl-CoA + NADP+ | cytosol | - | k141_121_3 | -
R hydroxy acyl CoA thioesterase  C141 | (R)-3-hydroxy-cis-myristol-7-eoyl-CoA + H2O => 3 hydroxy cis myristol 7 en + CoA + H+ | cytosol | - | k141_199_41 | -
R 3 Hydroxyacid Acyl CoA Synthetase  C141 | 3 hydroxy cis myristol 7 en + ATP + CoA => (R)-3-hydroxy-cis-myristol-7-eoyl-CoA + AMP + Diphosphate | cytosol | - | k141_142_193 | -
R  Hydroxyacyl CoANADP oxidoreductase | 3 oxo 5Z 8Z tetradec dienyl CoA + H+ + NADPH <=> 3 hydroxy 5Z 8Z tetradecedienyl CoA + NADP+ | cytosol | - | k141_121_3 | -
R hydroxy acyl CoA thioesterase  C142 | 3 hydroxy 5Z 8Z tetradecedienyl CoA + H2O => 3 hydroxy 5Z 8Z tetradecedienic acid + CoA + H+ | cytosol | - | k141_199_41 | -
R 3 Hydroxyacid Acyl CoA Synthetase  C142 | 3 hydroxy 5Z 8Z tetradecedienic acid + ATP + CoA => 3 hydroxy 5Z 8Z tetradecedienyl CoA + AMP + Diphosphate | cytosol | - | k141_142_193 | -
3R  3 Hydroxyacyl CoANADP oxidoreductase | 3-Oxohexanoyl-CoA + H+ + NADPH <=> (R)-Hydroxyhexanoyl-CoA + NADP+ | cytosol | 1.1.1.36 | k141_121_3 | -
R hydroxy acyl CoA thioesterase  C60 | (R)-Hydroxyhexanoyl-CoA + H2O => 3 hydroxyhexanoic acid + CoA + H+ | cytosol | - | k141_199_41 | -
R 3 Hydroxyacid Acyl CoA Synthetase  C60 | 3 hydroxyhexanoic acid + ATP + CoA => (R)-Hydroxyhexanoyl-CoA + AMP + Diphosphate | cytosol | - | k141_142_193 | -
3R  3 Hydroxyacyl CoANADP oxidoreductase | 3 oxoheptanoyl CoA + H+ + NADPH <=> 3 Hydroxyheptanoyl CoA + NADP+ | cytosol | - | k141_121_3 | -
R hydroxy acyl CoA thioesterase  C70 | 3 Hydroxyheptanoyl CoA + H2O => 3 hydroxyheptanoic acid + CoA + H+ | cytosol | - | k141_199_41 | -
R 3 Hydroxyacid Acyl CoA Synthetase  C70 | 3 hydroxyheptanoic acid + ATP + CoA => 3 Hydroxyheptanoyl CoA + AMP + Diphosphate | cytosol | - | k141_142_193 | -
3R  3 Hydroxyacyl CoANADP oxidoreductase | 3 Oxononanoyl CoA + H+ + NADPH <=> 3 Hydroxynonanoyl CoA + NADP+ | cytosol | - | k141_121_3 | -
R hydroxy acyl CoA thioesterase  C90 | 3 Hydroxynonanoyl CoA + H2O => 3 hydroxynonanoic acid + CoA + H+ | cytosol | - | k141_199_41 | -
R 3 Hydroxyacid Acyl CoA Synthetase  C90 | 3 hydroxynonanoic acid + ATP + CoA => 3 Hydroxynonanoyl CoA + AMP + Diphosphate | cytosol | - | k141_142_193 | -
R  Hydroxyacyl CoANADP oxidoreductase | 3 Oxophenyldecanoyl CoA + H+ + NADPH <=> 3 Hydroxyphenyldecanoyl CoA + NADP+ | cytosol | - | k141_121_3 | -
R hydroxy phenyl acyl CoA thioesterase  Phenyl C100 | 3 Hydroxyphenyldecanoyl CoA + H2O => 3 Hydroxy 10 phenyldecanoic acid + CoA + H+ | cytosol | - | k141_199_41 | -
R 3 Hydroxyacid Acyl CoA Synthetase  Phenyl C100 | 3 Hydroxy 10 phenyldecanoic acid + ATP + CoA => 3 Hydroxyphenyldecanoyl CoA + AMP + Diphosphate | cytosol | - | k141_142_193 | -
R  Hydroxyacyl CoANADP oxidoreductase | 3 Oxophenylbutanoyl CoA + H+ + NADPH <=> 3 Hydroxyphenylbutanoyl CoA + NADP+ | cytosol | - | k141_121_3 | -
R hydroxy phenyl acyl CoA thioesterase  Phenyl C40 | 3 Hydroxyphenylbutanoyl CoA + H2O => 3 Hydroxyphenylbutanoic acid + CoA + H+ | cytosol | - | k141_199_41 | -
R 3 Hydroxyacid Acyl CoA Synthetase  Phenyl C40 | 3 Hydroxyphenylbutanoic acid + ATP + CoA => 3 Hydroxyphenylbutanoyl CoA + AMP + Diphosphate | cytosol | - | k141_142_193 | -
R  Hydroxyacyl CoANADP oxidoreductase | 3 Oxophenylpentanoyl CoA + H+ + NADPH <=> 3 Hydroxyphenylpentanoyl CoA + NADP+ | cytosol | - | k141_121_3 | -
R hydroxy phenyl acyl CoA thioesterase  Phenyl C50 | 3 Hydroxyphenylpentanoyl CoA + H2O => 3 Hydroxy 5 phenylpentanoic acic + CoA + H+ | cytosol | - | k141_199_41 | -
R 3 Hydroxyacid Acyl CoA Synthetase  Phenyl C50 | 3 Hydroxy 5 phenylpentanoic acic + ATP + CoA => 3 Hydroxyphenylpentanoyl CoA + AMP + Diphosphate | cytosol | - | k141_142_193 | -
R  Hydroxyacyl CoANADP oxidoreductase | 3 Oxophenylhexanoyl CoA + H+ + NADPH <=> 3 Hydroxyphenylhexanoyl CoA + NADP+ | cytosol | - | k141_121_3 | -
R hydroxy phenyl acyl CoA thioesterase  Phenyl C60 | 3 Hydroxyphenylhexanoyl CoA + H2O => 3 Hydroxy 6 phenylhexanoic acid + CoA + H+ | cytosol | - | k141_199_41 | -
R 3 Hydroxyacid Acyl CoA Synthetase  Phenyl C60 | 3 Hydroxy 6 phenylhexanoic acid + ATP + CoA => 3 Hydroxyphenylhexanoyl CoA + AMP + Diphosphate | cytosol | - | k141_142_193 | -
R  Hydroxyacyl CoANADP oxidoreductase | 3 Oxophenylheptanoyl CoA + H+ + NADPH <=> 3 Hydroxyphenylheptanoyl CoA + NADP+ | cytosol | - | k141_121_3 | -
R hydroxy phenyl acyl CoA thioesterase  Phenyl C70 | 3 Hydroxyphenylheptanoyl CoA + H2O => 3 Hydroxy 7 phenylheptanoic acid + CoA + H+ | cytosol | - | k141_199_41 | -
R 3 Hydroxyacid Acyl CoA Synthetase  Phenyl C70 | 3 Hydroxy 7 phenylheptanoic acid + ATP + CoA => 3 Hydroxyphenylheptanoyl CoA + AMP + Diphosphate | cytosol | - | k141_142_193 | -
R  Hydroxyacyl CoANADP oxidoreductase | 3 Oxophenyloctanoyl CoA + H+ + NADPH <=> 3 Hydroxyphenyloctanoyl CoA + NADP+ | cytosol | - | k141_121_3 | -
R hydroxy phenyl acyl CoA thioesterase  Phenyl C80 | 3 Hydroxyphenyloctanoyl CoA + H2O => 3 Hydroxy 8 phenyloctanoic acid + CoA + H+ | cytosol | - | k141_199_41 | -
R 3 Hydroxyacid Acyl CoA Synthetase  Phenyl C80 | 3 Hydroxy 8 phenyloctanoic acid + ATP + CoA => 3 Hydroxyphenyloctanoyl CoA + AMP + Diphosphate | cytosol | - | k141_142_193 | -
R  Hydroxyacyl CoANADP oxidoreductase | 3 Oxophenylnonanoyl CoA + H+ + NADPH <=> 3 Hydroxyphenylnonanoyl CoA + NADP+ | cytosol | - | k141_121_3 | -
R hydroxy phenyl acyl CoA thioesterase  Phenyl C90 | 3 Hydroxyphenylnonanoyl CoA + H2O => 3 Hydroxy 9 phenylnonanoic acid + CoA + H+ | cytosol | - | k141_199_41 | -
R 3 Hydroxyacid Acyl CoA Synthetase  Phenyl C90 | 3 Hydroxy 9 phenylnonanoic acid + ATP + CoA => 3 Hydroxyphenylnonanoyl CoA + AMP + Diphosphate | cytosol | - | k141_142_193 | -
R  Hydroxyacyl CoANADP oxidoreductase | 3 Oxo 6 acetylthiohexanoyl CoA + H+ + NADPH <=> 3 Hydroxy 6 acetylthiohexanoyl CoA + NADP+ | cytosol | - | k141_121_3 | -
R hydroxy acetylthio acyl CoA thioesterase  Acetylthio C60 | 3 Hydroxy 6 acetylthiohexanoyl CoA + H2O => 3 Hydroxy 6acetylthiohexanoic acid + CoA + H+ | cytosol | - | k141_199_41 | -
R 3 Hydroxyacid Acyl CoA Synthetase  Acetylthio C60 | 3 Hydroxy 6acetylthiohexanoic acid + ATP + CoA => 3 Hydroxy 6 acetylthiohexanoyl CoA + AMP + Diphosphate | cytosol | - | k141_142_193 | -
R 3 Hydroxyacid Acyl CoA Synthetase  C160 | 3 Hydroxyhexadecanoic acid + ATP + CoA => 3 Hydroxyhexadecanoyl CoA + AMP + Diphosphate | cytosol | - | k141_142_193 | -
R hydroxy acyl CoA thioesterase  C160 | 3 Hydroxyhexadecanoyl CoA + H2O => 3 Hydroxyhexadecanoic acid + CoA + H+ | cytosol | - | k141_199_41 | -
R 3 Hydroxyacid Acyl CoA Synthetase  C50 | 3 Hydroxypentanoic acid + ATP + CoA => 3 Hydroxpypentoyl CoA + AMP + Diphosphate | cytosol | - | k141_142_193 | -
R hydroxy acyl CoA thioesterase  C50 | 3 Hydroxpypentoyl CoA + H2O => 3 Hydroxypentanoic acid + CoA + H+ | cytosol | - | k141_199_41 | -
R 3 Hydroxyacid Acyl CoA Synthetase  Acetylthio C40 | 3 Hydroxy 4 acetylthiobutanoic acid + ATP + CoA => 3 Hydroxy 4 acetylthiobutanyl CoA + AMP + Diphosphate | cytosol | - | k141_142_193 | -
R hydroxy acetylthio acyl CoA thioesterase  Acetylthio C40 | 3 Hydroxy 4 acetylthiobutanyl CoA + H2O => 3 Hydroxy 4 acetylthiobutanoic acid + CoA + H+ | cytosol | - | k141_199_41 | -

Genes: k141_142_193, k141_199_41, k141_121_3

Subsystem: PHAs Metabolism